44AHJD-like_phages_Staphylococcus_phage_SAP-2_SEED_model (sandialabs/RetSynth): Purine metabolism
Organism: an organism or community that the file does not name
6 reactions.
The model file names no subsystems; reactions are grouped by the subsystem or pathway that their identifiers have in BiGG, VMH, KEGG or MetaCyc, so a group may be only a fragment of its pathway.

reaction | equation | compartment | EC | gene rule | PMID
ATP phosphohydrolase (protein-secreting) | ATP + H2O <-> H+ + Phosphate + ADP | cytosol_0 | 3.6.3.50 | unknown gene | -
rxn04457 | H+ + 5-Hydroxy-2-oxo-4-ureido-2,5-dihydro-1H-imidazole-5-carboxylate -> CO2 + (R)-Allantoin | cytosol_0 | - | unknown gene | -
rxn04456 | H+ + 5-Hydroxy-2-oxo-4-ureido-2,5-dihydro-1H-imidazole-5-carboxylate -> Allantoin + CO2 | cytosol_0 | 4.1.1.- | unknown gene | -
Guanosine 5'-triphosphate pyrophosphohydrolase | GMP + PPi -> H2O + GTP | cytosol_0 | 3.6.1.19 | unknown gene | -
dGTP triphosphohydrolase | H+ + Deoxyguanosine + Triphosphate -> dGTP + H2O | cytosol_0 | 3.1.5.1 | unknown gene | -
ATP pyrophosphohydrolase | AMP + PPi -> ATP + H2O | cytosol_0 | 3.6.1.8 | unknown gene | -